2015_07_28_model (marichards/methanococcus): Pyruvate Metabolism II: Acetyl-CoA, Acetogenesis from Pyruvate
Organism: an organism or community that the file does not name
3 reactions and 2 genes.

1. ATP:acetate phosphotransferase (rxn00225_c0), EC 2.7.2.1, 2.7.2.15
   ADP + Acetylphosphate -> H + Acetate + ATP  (cytosol)

2. Acetate:CoA ligase (AMP-forming) (rxn00175_c0), EC 6.2.1.1
   H + CoA + Acetate + ATP -> Acetyl-CoA + PPi + AMP  (cytosol)
   Genes: mmp0148

3. Acetate:CoA ligase (ADP-forming) (rxn00172_c0), EC 6.2.1.13
   CoA + Acetate + ATP -> Acetyl-CoA + Phosphate + ADP  (cytosol)
   Genes: mmp0253